A KEGG organism pathway
Organism: Candidatus Liberibacter asiaticus Ishi-1 (Prokaryotes > Bacteria > Alphaproteobacteria > Liberibacter)
Derived from the reference map by orthology, which does not show that the pathway is active here.
Only part of this genome's gene assignments is listed here.

## Reactions
- Geranylgeranyl diphosphate => Prephytoene diphosphate. 2 Geranylgeranyl diphosphate <=> Diphosphate + Prephytoene diphosphate (R02065, EC 2.5.1.32). Catalysed by 15-cis-phytoene synthase: CGUJ_00220.
- Prephytoene diphosphate => 15-cis-Phytoene. Prephytoene diphosphate <=> Diphosphate + 15-cis-Phytoene (R04218, EC 2.5.1.32). Catalysed by 15-cis-phytoene synthase: CGUJ_00220.
- Prephytoene diphosphate => 15-cis-Phytoene. Prephytoene diphosphate <=> all-trans-Phytoene + Diphosphate (R07270, EC 2.5.1.32). Catalysed by 15-cis-phytoene synthase: CGUJ_00220.

This pathway is Carotenoid biosynthesis - Candidatus Liberibacter asiaticus Ishi-1.
KEGG pathway lat00906
Class: Metabolism > Metabolism of terpenoids and polyketides
